Reactions with no subsystem in Latilactobacillus curvatus (part 2 of 2)
Subsystem of Latilactobacillus_curvatus_ELA214062_testmultiplegenomes (TheMEMOLab/SalmonMicrobialGenomeAtlas_SMGA), a genome-scale metabolic model of Latilactobacillus curvatus. It holds 230 reactions and 172 genes.

120. Lysophospholipase L2 2 acylglycerophosphoglycerol n C16 1, EC 3.1.1.5
   H2O + 2-Acyl-sn-glycero-3-phosphoglycerol (n-C16:1) ⇌ H+ + Hexadecenoate (n-C16:1) + Glycerophosphoglycerol  (cytosol)
   Genes: Latilactobacillus_curvatus_ELA214062__testmultiplegenomes.RAST.CDS.26 or Latilactobacillus_curvatus_ELA214062__testmultiplegenomes.RAST.CDS.27

121. Lysophospholipase L2 2 acylglycerophosphoglycerol n C18 0, EC 3.1.1.5
   H2O + 2-Acyl-sn-glycero-3-phosphoglycerol (n-C18:0) ⇌ H+ + Glycerophosphoglycerol + Octadecanoate (n-C18:0)  (cytosol)
   Genes: Latilactobacillus_curvatus_ELA214062__testmultiplegenomes.RAST.CDS.26 or Latilactobacillus_curvatus_ELA214062__testmultiplegenomes.RAST.CDS.27

122. Lysophospholipase L2 2 acylglycerophosphoglycerol n C18 1, EC 3.1.1.5
   H2O + 2-Acyl-sn-glycero-3-phosphoglycerol (n-C18:1) ⇌ H+ + Glycerophosphoglycerol + Octadecenoate (n-C18:1)  (cytosol)
   Genes: Latilactobacillus_curvatus_ELA214062__testmultiplegenomes.RAST.CDS.26 or Latilactobacillus_curvatus_ELA214062__testmultiplegenomes.RAST.CDS.27

123. Lysophospholipase L2 2 acylglycerophosphoethanolamine n C18 1, EC 3.1.1.5
   H2O + 2-Acyl-sn-glycero-3-phosphoethanolamine (n-C18:1) ⇌ H+ + Sn-Glycero-3-phosphoethanolamine + Octadecenoate (n-C18:1)  (cytosol)
   Genes: Latilactobacillus_curvatus_ELA214062__testmultiplegenomes.RAST.CDS.26 or Latilactobacillus_curvatus_ELA214062__testmultiplegenomes.RAST.CDS.27

124. Lysophospholipase L1 2 acylglycerophosphoethanolamine n C14 0 periplasm, EC 3.1.1.5
   H2O + 1-Acyl-sn-glycero-3-phosphoethanolamine (n-C14:0) ⇌ H+ + Sn-Glycero-3-phosphoethanolamine + Tetradecanoate (n-C14:0)  (cytosol)
   Genes: Latilactobacillus_curvatus_ELA214062__testmultiplegenomes.RAST.CDS.26 or Latilactobacillus_curvatus_ELA214062__testmultiplegenomes.RAST.CDS.27

125. Lysophospholipase L1 2 acylglycerophosphoethanolamine n C14 1 periplasm, EC 3.1.1.5
   H2O + 1-Acyl-sn-glycero-3-phosphoethanolamine (n-C14:1) ⇌ H+ + Sn-Glycero-3-phosphoethanolamine + Tetradecenoate (n-C14:1)  (cytosol)
   Genes: Latilactobacillus_curvatus_ELA214062__testmultiplegenomes.RAST.CDS.26 or Latilactobacillus_curvatus_ELA214062__testmultiplegenomes.RAST.CDS.27

126. Lysophospholipase L1 2 acylglycerophosphoethanolamine n C16 0 periplasm, EC 3.1.1.5
   H2O + 1-Acyl-sn-glycero-3-phosphoethanolamine (n-C16:0) ⇌ H+ + Sn-Glycero-3-phosphoethanolamine + Hexadecanoate (n-C16:0)  (cytosol)
   Genes: Latilactobacillus_curvatus_ELA214062__testmultiplegenomes.RAST.CDS.27 or Latilactobacillus_curvatus_ELA214062__testmultiplegenomes.RAST.CDS.26

127. Lysophospholipase L1 2 acylglycerophosphoethanolamine n C16 1 periplasm, EC 3.1.1.5
   H2O + 1-Acyl-sn-glycero-3-phosphoethanolamine (n-C16:1) ⇌ H+ + Sn-Glycero-3-phosphoethanolamine + Hexadecenoate (n-C16:1)  (cytosol)
   Genes: Latilactobacillus_curvatus_ELA214062__testmultiplegenomes.RAST.CDS.27 or Latilactobacillus_curvatus_ELA214062__testmultiplegenomes.RAST.CDS.26

128. Lysophospholipase L2 2 acylglycerophosphoethanolamine n C14 0, EC 3.1.1.5
   H2O + 2-Acyl-sn-glycero-3-phosphoethanolamine (n-C14:0) ⇌ H+ + Sn-Glycero-3-phosphoethanolamine + Tetradecanoate (n-C14:0)  (cytosol)
   Genes: Latilactobacillus_curvatus_ELA214062__testmultiplegenomes.RAST.CDS.26 or Latilactobacillus_curvatus_ELA214062__testmultiplegenomes.RAST.CDS.27

129. Lysophospholipase L2 2 acylglycerophosphoethanolamine n C16 0, EC 3.1.1.5
   H2O + 2-Acyl-sn-glycero-3-phosphoethanolamine (n-C16:0) ⇌ H+ + Sn-Glycero-3-phosphoethanolamine + Hexadecanoate (n-C16:0)  (cytosol)
   Genes: Latilactobacillus_curvatus_ELA214062__testmultiplegenomes.RAST.CDS.26 or Latilactobacillus_curvatus_ELA214062__testmultiplegenomes.RAST.CDS.27

130. Lysophospholipase L2 2 acylglycerophosphoethanolamine n C16 1, EC 3.1.1.5
   H2O + 2-Acyl-sn-glycero-3-phosphoethanolamine (n-C16:1) ⇌ H+ + Sn-Glycero-3-phosphoethanolamine + Hexadecenoate (n-C16:1)  (cytosol)
   Genes: Latilactobacillus_curvatus_ELA214062__testmultiplegenomes.RAST.CDS.27 or Latilactobacillus_curvatus_ELA214062__testmultiplegenomes.RAST.CDS.26

131. Lysophospholipase L2 2 acylglycerophosphoethanolamine n C18 0, EC 3.1.1.5
   H2O + 2-Acyl-sn-glycero-3-phosphoethanolamine (n-C18:0) ⇌ H+ + Sn-Glycero-3-phosphoethanolamine + Octadecanoate (n-C18:0)  (cytosol)
   Genes: Latilactobacillus_curvatus_ELA214062__testmultiplegenomes.RAST.CDS.27 or Latilactobacillus_curvatus_ELA214062__testmultiplegenomes.RAST.CDS.26

132. enterobactin FeIII binding spontaneous
   Enterochelin + Iron (Fe3+) → Fe-enterobactin  (extracellular space)
   Genes: unknown gene

133. LPS heptose kinase I LPS core synthesis
   ATP + Heptosyl-heptosyl-kdo2-lipidA → ADP + 4 H+ + Phospho-heptosyl-heptosyl-kdo2-lipidA  (cytosol)
   Genes: unknown gene

134. heptosyltransferase III LPS core synthesis
   ADP-L-glycero-D-manno-heptose + Phospho-heptosyl-heptosyl-kdo2-lipidA → ADP + Heptosyl-phospho-heptosyl-heptosyl-kdo2-lipidA  (cytosol)
   Genes: unknown gene

135. LPS heptose kinase II LPS core synthesis
   ATP + Heptosyl-phospho-heptosyl-heptosyl-kdo2-lipidA → ADP + H+ + Phospho-heptosyl-phospho-heptosyl-heptosyl-kdo2-lipidA  (cytosol)
   Genes: unknown gene

136. 3 deoxy D manno octulosonic acid transferase III LPS core biosynthesis
   CMP-3-deoxy-D-manno-octulosonate + Phospho-heptosyl-phospho-heptosyl-heptosyl-kdo2-lipidA → H+ + CMP + Kdo-phospho-heptosyl-phospho-heptosyl-heptosyl-kdo2-lipidA  (cytosol)
   Genes: unknown gene

137. rhamnosyltransferase I LPS core biosynthesis
   4 H+ + DTDP-L-rhamnose + Kdo-phospho-heptosyl-phospho-heptosyl-heptosyl-kdo2-lipidA → DTDP + Inner core oligosaccharide lipid A (E coli)  (cytosol)
   Genes: unknown gene

138. glucosyltransferase I LPS core synthesis
   UDPglucose + Inner core oligosaccharide lipid A (E coli) → 4 H+ + UDP + Glucosyl-inner core oligosaccharide lipid A  (cytosol)
   Genes: unknown gene

139. galactosyltransferase I LPS core synthesis
   UDPglucose + Glucosyl-inner core oligosaccharide lipid A → UDP + Galactosyl-glucosyl-inner core oligosaccharide lipid A  (cytosol)
   Genes: unknown gene

140. glucosyltransferase II LPS core synthesis
   UDPglucose + Galactosyl-glucosyl-inner core oligosaccharide lipid A → UDP + Glucosyl-galactosyl-glucosyl-inner core oligosaccharide lipid A  (cytosol)
   Genes: unknown gene

141. glucosyltransferase III LPS core synthesis
   UDPglucose + Glucosyl-galactosyl-glucosyl-inner core oligosaccharide lipid A → UDP + Glucosyl-glucosyl-galactosyl-glucosyl-inner core oligosaccharide lipid A  (cytosol)
   Genes: unknown gene

142. heptosyltransferase IV LPS core synthesis
   ADP-L-glycero-D-manno-heptose + Glucosyl-glucosyl-galactosyl-glucosyl-inner core oligosaccharide lipid A → ADP + Core oligosaccharide lipid A  (cytosol)
   Genes: unknown gene

143. lactate oxidation, EC 1.1.2.3
   L-Lactate + Ubiquinone-8 → Pyruvate + Ubiquinol-8  (cytosol)
   Genes: Latilactobacillus_curvatus_ELA214062__testmultiplegenomes.RAST.CDS.1637

144. L Lactate dehydrogenase menaquinone, EC 1.1.2.3
   L-Lactate + Menaquinone 8 → Pyruvate + Menaquinol 8  (cytosol)
   Genes: Latilactobacillus_curvatus_ELA214062__testmultiplegenomes.RAST.CDS.1637

145. Lysophospholipase L2 2 acylglycerophosphotidate n C14 1, EC 3.1.1.5
   H2O + 2-tetradec-7-enoyl-sn-glycerol 3-phosphate → 2 H+ + Glycerol 3-phosphate + Tetradecenoate (n-C14:1)  (cytosol)
   Genes: Latilactobacillus_curvatus_ELA214062__testmultiplegenomes.RAST.CDS.26 or Latilactobacillus_curvatus_ELA214062__testmultiplegenomes.RAST.CDS.27

146. Lysophospholipase L2 2 acylglycerophosphoethanolamine n C14 1, EC 3.1.1.5
   H2O + 2-Acyl-sn-glycero-3-phosphoethanolamine (n-C14:1) → H+ + Sn-Glycero-3-phosphoethanolamine + Tetradecenoate (n-C14:1)  (cytosol)
   Genes: Latilactobacillus_curvatus_ELA214062__testmultiplegenomes.RAST.CDS.27 or Latilactobacillus_curvatus_ELA214062__testmultiplegenomes.RAST.CDS.26

147. Lysophospholipase L2 2 acylglycerophosphoglycerol n C14 1, EC 3.1.1.5
   H2O + 2-Acyl-sn-glycero-3-phosphoglycerol (n-C14:1) → H+ + Tetradecenoate (n-C14:1) + Glycerophosphoglycerol  (cytosol)
   Genes: Latilactobacillus_curvatus_ELA214062__testmultiplegenomes.RAST.CDS.27 or Latilactobacillus_curvatus_ELA214062__testmultiplegenomes.RAST.CDS.26

148. murein D D carboxypeptidase murein5px4p periplasm, EC 3.4.16.4
   H2O + Two disacharide linked murein units, pentapeptide crosslinked tetrapeptide (A2pm->D-ala) (middle of chain) ⇌ D-Alanine + Two disacharide linked murein units, tetrapeptide corsslinked tetrapeptide (A2pm->D-ala) (middle of chain)  (cytosol)
   Genes: Latilactobacillus_curvatus_ELA214062__testmultiplegenomes.RAST.CDS.673 or Latilactobacillus_curvatus_ELA214062__testmultiplegenomes.RAST.CDS.283

149. murein D D carboxypeptidase murein5p4p periplasm, EC 3.4.16.4
   H2O + Two linked disacharide pentapeptide and tetrapeptide murein units (uncrosslinked, middle of chain) ⇌ D-Alanine + Two linked disacharide tetrapeptide murein units (uncrosslinked, middle of chain)  (cytosol)
   Genes: Latilactobacillus_curvatus_ELA214062__testmultiplegenomes.RAST.CDS.283 or Latilactobacillus_curvatus_ELA214062__testmultiplegenomes.RAST.CDS.673

150. UDP N acetylmuramoyl L alanyl D gamma glutamyl meso 2 6 diaminopimelate D alanine L D carboxypeptidase
   H2O + UDP-N-acetylmuramoyl-L-alanyl-D-gamma-glutamyl-meso-2,6-diaminopimelate-D-alanine ⇌ D-Alanine + UDP-N-acetylmuramoyl-L-alanyl-D-gamma-glutamyl-meso-2,6-diaminopimelate  (cytosol)
   Genes: Latilactobacillus_curvatus_ELA214062__testmultiplegenomes.RAST.CDS.1535

151. D alanine polyphosphoribitol ligase, EC 6.1.1.13
   45 ATP + 45 D-Alanine + prl45tca → 90 H+ + 45 Diphosphate + 45 AMP + prl45tcaala  (cytosol)
   Genes: Latilactobacillus_curvatus_ELA214062__testmultiplegenomes.RAST.CDS.194 and Latilactobacillus_curvatus_ELA214062__testmultiplegenomes.RAST.CDS.192 and Latilactobacillus_curvatus_ELA214062__testmultiplegenomes.RAST.CDS.195 and Latilactobacillus_curvatus_ELA214062__testmultiplegenomes.RAST.CDS.193

152. palmitoyl lipoteichoic acid synthesis n24 unlinked D alanine substituted
   24 ATP + 24 D-Alanine + palmtca1 → 48 H+ + 24 Diphosphate + 24 AMP + palmtcaala_D  (cytosol)
   Genes: Latilactobacillus_curvatus_ELA214062__testmultiplegenomes.RAST.CDS.192

153. myristoyl lipoteichoic acid synthesis n24 unlinked D alanine substituted
   24 ATP + 24 D-Alanine + myrstca1 → 50 H+ + 24 Diphosphate + 24 AMP + myrstcaala_D  (cytosol)
   Genes: Latilactobacillus_curvatus_ELA214062__testmultiplegenomes.RAST.CDS.192

154. stearoyl lipoteichoic acid synthesis n24 unlinked D alanine substituted
   24 ATP + 24 D-Alanine + sttca1 → 48 H+ + 24 Diphosphate + 24 AMP + sttcaala_D  (cytosol)
   Genes: Latilactobacillus_curvatus_ELA214062__testmultiplegenomes.RAST.CDS.192

155. isoheptadecanoyl lipoteichoic acid synthesis n24 unlinked D alanine substituted
   24 ATP + 24 D-Alanine + i17tca1 → 48 H+ + 24 Diphosphate + 24 AMP + i17tcaala_D  (cytosol)
   Genes: Latilactobacillus_curvatus_ELA214062__testmultiplegenomes.RAST.CDS.192

156. anteisoheptadecanoyl lipoteichoic acid synthesis n24 unlinked D alanine substituted
   24 ATP + 24 D-Alanine + ai17tca1 → 48 H+ + 24 Diphosphate + 24 AMP + ai17tcaala_D  (cytosol)
   Genes: Latilactobacillus_curvatus_ELA214062__testmultiplegenomes.RAST.CDS.192

157. isotetradecanoyl lipoteichoic acid synthesis n24 unlinked D alanine substituted
   24 ATP + 24 D-Alanine + i14tca1 → 48 H+ + 24 Diphosphate + 24 AMP + i14tcaala_D  (cytosol)
   Genes: Latilactobacillus_curvatus_ELA214062__testmultiplegenomes.RAST.CDS.192

158. isopentadecanoyl lipoteichoic acid synthesis n24 unlinked D alanine substituted
   24 ATP + 24 D-Alanine + i15tca1 → 48 H+ + 24 Diphosphate + 24 AMP + i15tcaala_D  (cytosol)
   Genes: Latilactobacillus_curvatus_ELA214062__testmultiplegenomes.RAST.CDS.192

159. anteisopentadecanoyl lipoteichoic acid synthesis n24 unlinked D alanine substituted
   24 ATP + 24 D-Alanine + ai15tca1 → 47 H+ + 24 Diphosphate + 24 AMP + ai15tcaala_D  (cytosol)
   Genes: Latilactobacillus_curvatus_ELA214062__testmultiplegenomes.RAST.CDS.192

160. isohexadecanoyl lipoteichoic acid synthesis n24 unlinked D alanine substituted
   24 ATP + 24 D-Alanine + i16tca1 → 48 H+ + 24 Diphosphate + 24 AMP + i16tcaala_D  (cytosol)
   Genes: Latilactobacillus_curvatus_ELA214062__testmultiplegenomes.RAST.CDS.192

161. murein D D endopeptidase murein4px4px4p periplasm
   H2O + Three disacharide linked murein units (tetrapeptide crosslinked tetrapeptide (A2pm->D-ala) & tetrapeptide corsslinked tetrapeptide (A2pm->D-ala)) (middle of chain) ⇌ Three disacharide linked murein units (tetrapeptide crosslinked tetrapeptide (A2pm->D-ala), one uncrosslinked tetrapaptide) (middle of chain)  (cytosol)
   Genes: Latilactobacillus_curvatus_ELA214062__testmultiplegenomes.RAST.CDS.283 or Latilactobacillus_curvatus_ELA214062__testmultiplegenomes.RAST.CDS.673

162. NADH dehydrogenase menaquinone 8 0 protons, EC 1.6.5.3
   H+ + NADH + Menaquinone 8 → NAD+ + Menaquinol 8  (cytosol)
   Genes: Latilactobacillus_curvatus_ELA214062__testmultiplegenomes.RAST.CDS.1167 or Latilactobacillus_curvatus_ELA214062__testmultiplegenomes.RAST.CDS.593

163. quinone reductase, EC 1.6.5.2, 1.6.5.3
   H+ + NADH + 2-Demethylmenaquinone 8 → NAD+ + 2-Demethylmenaquinol 8  (cytosol)
   Genes: Latilactobacillus_curvatus_ELA214062__testmultiplegenomes.RAST.CDS.593 or Latilactobacillus_curvatus_ELA214062__testmultiplegenomes.RAST.CDS.1167

164. 5 nucleotidase dIMP periplasm, EC 3.1.3.5
   H2O + DIMP C10H12N4O7P → Phosphate + Deoxyinosine  (cytosol)
   Genes: Latilactobacillus_curvatus_ELA214062__testmultiplegenomes.RAST.CDS.1615

165. Guanylate kinase
   H+ + GMP + DATP ⇌ GDP + DADP  (cytosol)
   Genes: Latilactobacillus_curvatus_ELA214062__testmultiplegenomes.RAST.CDS.399 or Latilactobacillus_curvatus_ELA214062__testmultiplegenomes.RAST.CDS.1684

166. 6 phospho beta glucosidase
   H2O + salc6p → D-Glucose 6-phosphate + 2 Hydroxymethyl phenol  (cytosol)
   Genes: Latilactobacillus_curvatus_ELA214062__testmultiplegenomes.RAST.CDS.1604 or Latilactobacillus_curvatus_ELA214062__testmultiplegenomes.RAST.CDS.132 or Latilactobacillus_curvatus_ELA214062__testmultiplegenomes.RAST.CDS.920

167. NAD kinase dTTP, EC 2.7.1.23
   NAD+ + DTTP → H+ + NADP+ + DTDP  (cytosol)
   Genes: Latilactobacillus_curvatus_ELA214062__testmultiplegenomes.RAST.CDS.45

168. CDP glycerol polyglycerophosphate glycerophosphotransferase, EC 2.7.8.12
   45 CDPglycerol + acbdma14gapuc ⇌ 45 H+ + 45 CMP + prl45tca  (cytosol)
   Genes: Latilactobacillus_curvatus_ELA214062__testmultiplegenomes.RAST.CDS.180

169. Polyglycerol phosphate alpha glucosyltransferase, EC 2.4.1.52
   45 UDPglucose + prl45tca ⇌ 45 UDP + prl45tcaglc  (cytosol)
   Genes: Latilactobacillus_curvatus_ELA214062__testmultiplegenomes.RAST.CDS.177

170. isoheptadecanoyl Diacylglycerol kinase, EC 2.7.1.107
   ATP + 12dihdglyc ⇌ ADP + pai17  (cytosol)
   Genes: Latilactobacillus_curvatus_ELA214062__testmultiplegenomes.RAST.CDS.1500

171. isoheptadecanoyl phosphatidate cytidylyltransferase, EC 2.7.7.41
   CTP + pai17 → H+ + Diphosphate + cdpdihpdecg  (cytosol)
   Genes: Latilactobacillus_curvatus_ELA214062__testmultiplegenomes.RAST.CDS.804

172. anteisoheptadecanoyl Diacylglycerol kinase, EC 2.7.1.107
   ATP + 12daihdglyc ⇌ ADP + paai17  (cytosol)
   Genes: Latilactobacillus_curvatus_ELA214062__testmultiplegenomes.RAST.CDS.1500

173. anteisoheptadecanoyl phosphatidate cytidylyltransferase, EC 2.7.7.41
   CTP + paai17 → H+ + Diphosphate + cdpdaihpdecg  (cytosol)
   Genes: Latilactobacillus_curvatus_ELA214062__testmultiplegenomes.RAST.CDS.804

174. isotetradecanoyl Diacylglycerol kinase, EC 2.7.1.107
   ATP + 12ditdglyc ⇌ ADP + pai14  (cytosol)
   Genes: Latilactobacillus_curvatus_ELA214062__testmultiplegenomes.RAST.CDS.1500

175. isotetradecanoyl phosphatidate cytidylyltransferase, EC 2.7.7.41
   CTP + pai14 → H+ + Diphosphate + cdpditdecg  (cytosol)
   Genes: Latilactobacillus_curvatus_ELA214062__testmultiplegenomes.RAST.CDS.804

176. isopentadecanoyl Diacylglycerol kinase, EC 2.7.1.107
   ATP + 12dipdglyc ⇌ ADP + pai15  (cytosol)
   Genes: Latilactobacillus_curvatus_ELA214062__testmultiplegenomes.RAST.CDS.1500

177. isopentadecanoyl phosphatidate cytidylyltransferase, EC 2.7.7.41
   CTP + pai15 → H+ + Diphosphate + cdpdipdecg  (cytosol)
   Genes: Latilactobacillus_curvatus_ELA214062__testmultiplegenomes.RAST.CDS.804

178. anteisopentadecanoyl Diacylglycerol kinase, EC 2.7.1.107
   ATP + 12daipdglyc ⇌ ADP + paai15  (cytosol)
   Genes: Latilactobacillus_curvatus_ELA214062__testmultiplegenomes.RAST.CDS.1500

179. anteisopentadecanoyl phosphatidate cytidylyltransferase, EC 2.7.7.41
   CTP + paai15 → H+ + Diphosphate + cdpdaipdecg  (cytosol)
   Genes: Latilactobacillus_curvatus_ELA214062__testmultiplegenomes.RAST.CDS.804

180. isohexadecanoyl Diacylglycerol kinase, EC 2.7.1.107
   ATP + 12dixdglyc → ADP + pai16  (cytosol)
   Genes: Latilactobacillus_curvatus_ELA214062__testmultiplegenomes.RAST.CDS.1500

181. isohexadecanoyl phosphatidate cytidylyltransferase, EC 2.7.7.41
   CTP + pai16 → H+ + Diphosphate + cdpdihdecg  (cytosol)
   Genes: Latilactobacillus_curvatus_ELA214062__testmultiplegenomes.RAST.CDS.804

182. palmitoyl lipoteichoic acid synthesis n24 linked unsubstituted, EC 2.7.8.12
   24 CDPglycerol + diglcpg160 ⇌ 24 H+ + 24 CMP + palmtca1  (cytosol)
   Genes: Latilactobacillus_curvatus_ELA214062__testmultiplegenomes.RAST.CDS.180

183. palmitoyl lipoteichoic acid synthesis n24 linked glucose substituted, EC 2.4.1.52
   24 UDPglucose + palmtca1 ⇌ 24 UDP + palmtcaglc  (cytosol)
   Genes: Latilactobacillus_curvatus_ELA214062__testmultiplegenomes.RAST.CDS.177

184. palmitoyl lipoteichoic acid synthesis n24 linked N acetylglucosamine substituted, EC 2.7.8.-
   24 UDP-N-acetyl-D-glucosamine + palmtca1 ⇌ 24 UDP + palmtcaacgam  (cytosol)
   Genes: Latilactobacillus_curvatus_ELA214062__testmultiplegenomes.RAST.CDS.1192

185. myristoyl lipoteichoic acid synthesis n24 linked unsubstituted, EC 2.7.8.12
   24 CDPglycerol + diglcpg140 ⇌ 24 H+ + 24 CMP + myrstca1  (cytosol)
   Genes: Latilactobacillus_curvatus_ELA214062__testmultiplegenomes.RAST.CDS.180

186. myristoyl lipoteichoic acid synthesis n24 linked glucose substituted, EC 2.4.1.52
   24 UDPglucose + myrstca1 ⇌ 24 UDP + myrstcaglc  (cytosol)
   Genes: Latilactobacillus_curvatus_ELA214062__testmultiplegenomes.RAST.CDS.177

187. myristoyl lipoteichoic acid synthesis n24 linked N acetylglucosamine substituted, EC 2.7.8.-
   24 UDP-N-acetyl-D-glucosamine + myrstca1 ⇌ 24 UDP + myrstcaacgam  (cytosol)
   Genes: Latilactobacillus_curvatus_ELA214062__testmultiplegenomes.RAST.CDS.1192

188. stearoyl lipoteichoic acid synthesis n24 linked unsubstituted, EC 2.7.8.12
   24 CDPglycerol + diglcpg180 ⇌ 24 H+ + 24 CMP + sttca1  (cytosol)
   Genes: Latilactobacillus_curvatus_ELA214062__testmultiplegenomes.RAST.CDS.180

189. stearoyl lipoteichoic acid synthesis n24 linked glucose substituted, EC 2.4.1.52
   24 UDPglucose + sttca1 ⇌ 24 UDP + sttcaglc  (cytosol)
   Genes: Latilactobacillus_curvatus_ELA214062__testmultiplegenomes.RAST.CDS.177

190. stearoyl lipoteichoic acid synthesis n24 linked N acetylglucosamine substituted, EC 2.7.8.-
   24 UDP-N-acetyl-D-glucosamine + sttca1 ⇌ 24 UDP + sttcaacgam  (cytosol)
   Genes: Latilactobacillus_curvatus_ELA214062__testmultiplegenomes.RAST.CDS.1192

191. isoheptadecanoyl lipoteichoic acid synthesis n24 linked unsubstituted, EC 2.7.8.12
   24 CDPglycerol + diglcpgi17 ⇌ 24 H+ + 24 CMP + i17tca1  (cytosol)
   Genes: Latilactobacillus_curvatus_ELA214062__testmultiplegenomes.RAST.CDS.180

192. anteisoheptadecanoyl lipoteichoic acid synthesis n24 linked unsubstituted, EC 2.7.8.12
   24 CDPglycerol + diglcpgai17 ⇌ 24 H+ + 24 CMP + ai17tca1  (cytosol)
   Genes: Latilactobacillus_curvatus_ELA214062__testmultiplegenomes.RAST.CDS.180

193. isotetradecanoyl lipoteichoic acid synthesis n24 linked unsubstituted, EC 2.7.8.12
   24 CDPglycerol + diglcpgi14 ⇌ 24 H+ + 24 CMP + i14tca1  (cytosol)
   Genes: Latilactobacillus_curvatus_ELA214062__testmultiplegenomes.RAST.CDS.180

194. isotetradecanoyl lipoteichoic acid synthesis n24 linked glucose substituted, EC 2.4.1.52
   24 UDPglucose + i14tca1 ⇌ 24 UDP + i14tcaglc  (cytosol)
   Genes: Latilactobacillus_curvatus_ELA214062__testmultiplegenomes.RAST.CDS.177

195. isotetradecanoyl lipoteichoic acid synthesis n24 linked N acetylglucosamine substituted, EC 2.7.8.-
   24 UDP-N-acetyl-D-glucosamine + i14tca1 ⇌ 24 UDP + i14tcaacgam  (cytosol)
   Genes: Latilactobacillus_curvatus_ELA214062__testmultiplegenomes.RAST.CDS.1192

196. isopentadecanoyl lipoteichoic acid synthesis n24 linked unsubstituted, EC 2.7.8.12
   24 CDPglycerol + diglcpgi15 ⇌ 24 H+ + 24 CMP + i15tca1  (cytosol)
   Genes: Latilactobacillus_curvatus_ELA214062__testmultiplegenomes.RAST.CDS.180

197. isopentadecanoyl lipoteichoic acid synthesis n24 linked N acetylglucosamine substituted, EC 2.7.8.-
   24 UDP-N-acetyl-D-glucosamine + i15tca1 ⇌ 24 UDP + i15tcaacgam  (cytosol)
   Genes: Latilactobacillus_curvatus_ELA214062__testmultiplegenomes.RAST.CDS.1192

198. anteisopentadecanoyl lipoteichoic acid synthesis n24 linked unsubstituted, EC 2.7.8.12
   24 CDPglycerol + diglcpgai15 ⇌ 24 H+ + 24 CMP + ai15tca1  (cytosol)
   Genes: Latilactobacillus_curvatus_ELA214062__testmultiplegenomes.RAST.CDS.180

199. anteisopentadecanoyl lipoteichoic acid synthesis n24 linked N acetylglucosamine substituted, EC 2.7.8.-
   24 UDP-N-acetyl-D-glucosamine + ai15tca1 ⇌ 24 UDP + ai15tcaacgam  (cytosol)
   Genes: Latilactobacillus_curvatus_ELA214062__testmultiplegenomes.RAST.CDS.1192

200. isohexadecanoyl lipoteichoic acid synthesis n24 linked unsubstituted, EC 2.7.8.12
   24 CDPglycerol + diglcpgi16 ⇌ 24 H+ + 24 CMP + i16tca1  (cytosol)
   Genes: Latilactobacillus_curvatus_ELA214062__testmultiplegenomes.RAST.CDS.180

201. isohexadecanoyl lipoteichoic acid synthesis n24 linked glucose substituted, EC 2.4.1.52
   24 UDPglucose + i16tca1 ⇌ 24 UDP + i16tcaglc  (cytosol)
   Genes: Latilactobacillus_curvatus_ELA214062__testmultiplegenomes.RAST.CDS.177

202. isohexadecanoyl lipoteichoic acid synthesis n24 linked N acetylglucosamine substituted, EC 2.7.8.-
   24 UDP-N-acetyl-D-glucosamine + i16tca1 ⇌ 24 UDP + i16tcaacgam  (cytosol)
   Genes: Latilactobacillus_curvatus_ELA214062__testmultiplegenomes.RAST.CDS.1192

203. 2 octaprenylphenol hydroxylase
   O2 + 2 2-Octaprenylphenol → 2 2-Octaprenyl-6-hydroxyphenol  (cytosol)
   Genes: unknown gene

204. RXN0 6975c, EC 3.4.13.18
   H2O + alaasp ⇌ L-Aspartate + L-Alanine  (cytosol)
   Genes: Latilactobacillus_curvatus_ELA214062__testmultiplegenomes.RAST.CDS.117

205. methionyl aminopeptidase
   H2O + H+ + metala ⇌ L-Methionine + L-Alanine  (cytosol)
   Genes: Latilactobacillus_curvatus_ELA214062__testmultiplegenomes.RAST.CDS.117

206. RXN0 6976c, EC 3.4.13.18
   H2O + alagln ⇌ L-Glutamine + L-Alanine  (cytosol)
   Genes: Latilactobacillus_curvatus_ELA214062__testmultiplegenomes.RAST.CDS.117

207. methionyl aminopeptidase
   H2O + alaglu ⇌ L-Glutamate + L-Alanine  (cytosol)
   Genes: Latilactobacillus_curvatus_ELA214062__testmultiplegenomes.RAST.CDS.117

208. RXN0 6977c, EC 3.4.13.18
   H2O + L-alanylglycine ⇌ L-Alanine + Glycine  (cytosol)
   Genes: Latilactobacillus_curvatus_ELA214062__testmultiplegenomes.RAST.CDS.117

209. RXN0 6978c, EC 3.4.13.18
   H2O + L alaninylhistidine ⇌ L-Alanine + L-Histidine  (cytosol)
   Genes: Latilactobacillus_curvatus_ELA214062__testmultiplegenomes.RAST.CDS.117

210. methionyl aminopeptidase
   H2O + L alaninylthreonine ⇌ L-Alanine + L-Threonine  (cytosol)
   Genes: Latilactobacillus_curvatus_ELA214062__testmultiplegenomes.RAST.CDS.117

211. methionyl aminopeptidase
   H2O + L glycinylglutamate ⇌ L-Glutamate + Glycine  (cytosol)
   Genes: Latilactobacillus_curvatus_ELA214062__testmultiplegenomes.RAST.CDS.117

212. 10 Formyltetrahydrofolate L glutamate ligase ADP forming, EC 6.3.2.12, 6.3.2.17
   ATP + L-Glutamate + 10-Formyltetrahydrofolate → ADP + Phosphate + H+ + 10-Formyltetrahydrofolyl L-glutamate  (cytosol)
   Genes: Latilactobacillus_curvatus_ELA214062__testmultiplegenomes.RAST.CDS.1377 and Latilactobacillus_curvatus_ELA214062__testmultiplegenomes.RAST.CDS.1377

213. RXN0 6974c, EC 3.4.13.18
   H2O + L Glycinylmethionine ⇌ L-Methionine + Glycine  (cytosol)
   Genes: Latilactobacillus_curvatus_ELA214062__testmultiplegenomes.RAST.CDS.117

214. RXN0 6987c, EC 3.4.13.18
   H2O + glyasp ⇌ L-Aspartate + Glycine  (cytosol)
   Genes: Latilactobacillus_curvatus_ELA214062__testmultiplegenomes.RAST.CDS.117

215. methionyl aminopeptidase
   H2O + glyasn ⇌ L-Asparagine + Glycine  (cytosol)
   Genes: Latilactobacillus_curvatus_ELA214062__testmultiplegenomes.RAST.CDS.117

216. RXN0 6983c, EC 3.4.13.18
   H2O + L glycinylglutamine ⇌ L-Glutamine + Glycine  (cytosol)
   Genes: Latilactobacillus_curvatus_ELA214062__testmultiplegenomes.RAST.CDS.117

217. Gly Cys aminopeptidase, EC 3.4.11.2
   H2O + glycys ⇌ Glycine + L-Cysteine  (cytosol)
   Genes: Latilactobacillus_curvatus_ELA214062__testmultiplegenomes.RAST.CDS.117

218. Gly Leu aminopeptidase, EC 3.4.11.2
   H2O + Glycylleucine ⇌ Glycine + L-Leucine  (cytosol)
   Genes: Latilactobacillus_curvatus_ELA214062__testmultiplegenomes.RAST.CDS.117

219. Gly Phe aminopeptidase, EC 3.4.11.2
   H2O + Glycylphenylalanine ⇌ Glycine + L-Phenylalanine  (cytosol)
   Genes: Latilactobacillus_curvatus_ELA214062__testmultiplegenomes.RAST.CDS.117

220. Gly Try aminopeptidase, EC 3.4.11.2
   H2O + glytyr ⇌ Glycine + L-Tyrosine  (cytosol)
   Genes: Latilactobacillus_curvatus_ELA214062__testmultiplegenomes.RAST.CDS.117

221. methionyl aminopeptidase
   H2O + Glycylproline → Glycine + L-Proline  (cytosol)
   Genes: Latilactobacillus_curvatus_ELA214062__testmultiplegenomes.RAST.CDS.117

222. RXN0 6979c, EC 3.4.13.18
   H2O + L alaninylleucine → L-Alanine + L-Leucine  (cytosol)
   Genes: Latilactobacillus_curvatus_ELA214062__testmultiplegenomes.RAST.CDS.117

223. Protein biosynthesis
   → proteinsynth  (cytosol)
   Genes: (Latilactobacillus_curvatus_ELA214062__testmultiplegenomes.RAST.CDS.1061 and (Latilactobacillus_curvatus_ELA214062__testmultiplegenomes.RAST.CDS.447 or Latilactobacillus_curvatus_ELA214062__testmultiplegenomes.RAST.CDS.1082) and Latilactobacillus_curvatus_ELA214062__testmultiplegenomes.RAST.CDS.752 and Latilactobacillus_curvatus_ELA214062__testmultiplegenomes.RAST.CDS.1062 and Latilactobacillus_curvatus_ELA214062__testmultiplegenomes.RAST.CDS.955 and Latilactobacillus_curvatus_ELA214062__testmultiplegenomes.RAST.CDS.388 and Latilactobacillus_curvatus_ELA214062__testmultiplegenomes.RAST.CDS.745 and Latilactobacillus_curvatus_ELA214062__testmultiplegenomes.RAST.CDS.949 and Latilactobacillus_curvatus_ELA214062__testmultiplegenomes.RAST.CDS.146 and Latilactobacillus_curvatus_ELA214062__testmultiplegenomes.RAST.CDS.930 and Latilactobacillus_curvatus_ELA214062__testmultiplegenomes.RAST.CDS.924 and Latilactobacillus_curvatus_ELA214062__testmultiplegenomes.RAST.CDS.948 and Latilactobacillus_curvatus_ELA214062__testmultiplegenomes.RAST.CDS.1318 and Latilactobacillus_curvatus_ELA214062__testmultiplegenomes.RAST.CDS.299 and Latilactobacillus_curvatus_ELA214062__testmultiplegenomes.RAST.CDS.1317 and Latilactobacillus_curvatus_ELA214062__testmultiplegenomes.RAST.CDS.943 and Latilactobacillus_curvatus_ELA214062__testmultiplegenomes.RAST.CDS.956 and Latilactobacillus_curvatus_ELA214062__testmultiplegenomes.RAST.CDS.951 and Latilactobacillus_curvatus_ELA214062__testmultiplegenomes.RAST.CDS.658 and Latilactobacillus_curvatus_ELA214062__testmultiplegenomes.RAST.CDS.590 and Latilactobacillus_curvatus_ELA214062__testmultiplegenomes.RAST.CDS.1598 and Latilactobacillus_curvatus_ELA214062__testmultiplegenomes.RAST.CDS.941 and Latilactobacillus_curvatus_ELA214062__testmultiplegenomes.RAST.CDS.334 and Latilactobacillus_curvatus_ELA214062__testmultiplegenomes.RAST.CDS.743 and Latilactobacillus_curvatus_ELA214062__testmultiplegenomes.RAST.CDS.945 and Latilactobacillus_curvatus_ELA214062__testmultiplegenomes.RAST.CDS.1370 and Latilactobacillus_curvatus_ELA214062__testmultiplegenomes.RAST.CDS.946 and Latilactobacillus_curvatus_ELA214062__testmultiplegenomes.RAST.CDS.148 and (Latilactobacillus_curvatus_ELA214062__testmultiplegenomes.RAST.CDS.1230 or Latilactobacillus_curvatus_ELA214062__testmultiplegenomes.RAST.CDS.614) and Latilactobacillus_curvatus_ELA214062__testmultiplegenomes.RAST.CDS.395 and Latilactobacillus_curvatus_ELA214062__testmultiplegenomes.RAST.CDS.273 and Latilactobacillus_curvatus_ELA214062__testmultiplegenomes.RAST.CDS.267 and Latilactobacillus_curvatus_ELA214062__testmultiplegenomes.RAST.CDS.370 and Latilactobacillus_curvatus_ELA214062__testmultiplegenomes.RAST.CDS.1796 and Latilactobacillus_curvatus_ELA214062__testmultiplegenomes.RAST.CDS.960 and Latilactobacillus_curvatus_ELA214062__testmultiplegenomes.RAST.CDS.147 and Latilactobacillus_curvatus_ELA214062__testmultiplegenomes.RAST.CDS.939 and Latilactobacillus_curvatus_ELA214062__testmultiplegenomes.RAST.CDS.1504 and Latilactobacillus_curvatus_ELA214062__testmultiplegenomes.RAST.CDS.414 and Latilactobacillus_curvatus_ELA214062__testmultiplegenomes.RAST.CDS.22 and Latilactobacillus_curvatus_ELA214062__testmultiplegenomes.RAST.CDS.623 and Latilactobacillus_curvatus_ELA214062__testmultiplegenomes.RAST.CDS.940 and Latilactobacillus_curvatus_ELA214062__testmultiplegenomes.RAST.CDS.953 and Latilactobacillus_curvatus_ELA214062__testmultiplegenomes.RAST.CDS.646 and Latilactobacillus_curvatus_ELA214062__testmultiplegenomes.RAST.CDS.1278 and Latilactobacillus_curvatus_ELA214062__testmultiplegenomes.RAST.CDS.1081 and Latilactobacillus_curvatus_ELA214062__testmultiplegenomes.RAST.CDS.1835 and Latilactobacillus_curvatus_ELA214062__testmultiplegenomes.RAST.CDS.954 and Latilactobacillus_curvatus_ELA214062__testmultiplegenomes.RAST.CDS.741 and Latilactobacillus_curvatus_ELA214062__testmultiplegenomes.RAST.CDS.412 and Latilactobacillus_curvatus_ELA214062__testmultiplegenomes.RAST.CDS.952 and Latilactobacillus_curvatus_ELA214062__testmultiplegenomes.RAST.CDS.38 and Latilactobacillus_curvatus_ELA214062__testmultiplegenomes.RAST.CDS.937 and Latilactobacillus_curvatus_ELA214062__testmultiplegenomes.RAST.CDS.619 and Latilactobacillus_curvatus_ELA214062__testmultiplegenomes.RAST.CDS.942 and Latilactobacillus_curvatus_ELA214062__testmultiplegenomes.RAST.CDS.240 and Latilactobacillus_curvatus_ELA214062__testmultiplegenomes.RAST.CDS.923 and Latilactobacillus_curvatus_ELA214062__testmultiplegenomes.RAST.CDS.932 and Latilactobacillus_curvatus_ELA214062__testmultiplegenomes.RAST.CDS.1375 and Latilactobacillus_curvatus_ELA214062__testmultiplegenomes.RAST.CDS.933 and Latilactobacillus_curvatus_ELA214062__testmultiplegenomes.RAST.CDS.1497 and Latilactobacillus_curvatus_ELA214062__testmultiplegenomes.RAST.CDS.1496 and Latilactobacillus_curvatus_ELA214062__testmultiplegenomes.RAST.CDS.947 and Latilactobacillus_curvatus_ELA214062__testmultiplegenomes.RAST.CDS.811 and Latilactobacillus_curvatus_ELA214062__testmultiplegenomes.RAST.CDS.950 and Latilactobacillus_curvatus_ELA214062__testmultiplegenomes.RAST.CDS.1058 and Latilactobacillus_curvatus_ELA214062__testmultiplegenomes.RAST.CDS.938 and Latilactobacillus_curvatus_ELA214062__testmultiplegenomes.RAST.CDS.1512 and Latilactobacillus_curvatus_ELA214062__testmultiplegenomes.RAST.CDS.366 and Latilactobacillus_curvatus_ELA214062__testmultiplegenomes.RAST.CDS.944 and Latilactobacillus_curvatus_ELA214062__testmultiplegenomes.RAST.CDS.206 and Latilactobacillus_curvatus_ELA214062__testmultiplegenomes.RAST.CDS.1625 and Latilactobacillus_curvatus_ELA214062__testmultiplegenomes.RAST.CDS.961) or Latilactobacillus_curvatus_ELA214062__testmultiplegenomes.RAST.CDS.1630 or Latilactobacillus_curvatus_ELA214062__testmultiplegenomes.RAST.CDS.618 or Latilactobacillus_curvatus_ELA214062__testmultiplegenomes.RAST.CDS.624

224. DNA replication
   → dnarep  (cytosol)
   Genes: Latilactobacillus_curvatus_ELA214062__testmultiplegenomes.RAST.CDS.801 or (Latilactobacillus_curvatus_ELA214062__testmultiplegenomes.RAST.CDS.566 and Latilactobacillus_curvatus_ELA214062__testmultiplegenomes.RAST.CDS.746 and Latilactobacillus_curvatus_ELA214062__testmultiplegenomes.RAST.CDS.577 and Latilactobacillus_curvatus_ELA214062__testmultiplegenomes.RAST.CDS.635 and Latilactobacillus_curvatus_ELA214062__testmultiplegenomes.RAST.CDS.396 and Latilactobacillus_curvatus_ELA214062__testmultiplegenomes.RAST.CDS.629 and Latilactobacillus_curvatus_ELA214062__testmultiplegenomes.RAST.CDS.1057 and Latilactobacillus_curvatus_ELA214062__testmultiplegenomes.RAST.CDS.747 and Latilactobacillus_curvatus_ELA214062__testmultiplegenomes.RAST.CDS.750 and Latilactobacillus_curvatus_ELA214062__testmultiplegenomes.RAST.CDS.376 and Latilactobacillus_curvatus_ELA214062__testmultiplegenomes.RAST.CDS.751 and Latilactobacillus_curvatus_ELA214062__testmultiplegenomes.RAST.CDS.585 and Latilactobacillus_curvatus_ELA214062__testmultiplegenomes.RAST.CDS.576 and Latilactobacillus_curvatus_ELA214062__testmultiplegenomes.RAST.CDS.1319 and Latilactobacillus_curvatus_ELA214062__testmultiplegenomes.RAST.CDS.542 and Latilactobacillus_curvatus_ELA214062__testmultiplegenomes.RAST.CDS.744) or Latilactobacillus_curvatus_ELA214062__testmultiplegenomes.RAST.CDS.1494

225. RNA transcription
   → rnatrans  (cytosol)
   Genes: Latilactobacillus_curvatus_ELA214062__testmultiplegenomes.RAST.CDS.794 and (Latilactobacillus_curvatus_ELA214062__testmultiplegenomes.RAST.CDS.1427 or Latilactobacillus_curvatus_ELA214062__testmultiplegenomes.RAST.CDS.1020 or Latilactobacillus_curvatus_ELA214062__testmultiplegenomes.RAST.CDS.1803 or Latilactobacillus_curvatus_ELA214062__testmultiplegenomes.RAST.CDS.963 or Latilactobacillus_curvatus_ELA214062__testmultiplegenomes.RAST.CDS.964) and Latilactobacillus_curvatus_ELA214062__testmultiplegenomes.RAST.CDS.846 and Latilactobacillus_curvatus_ELA214062__testmultiplegenomes.RAST.CDS.847 and Latilactobacillus_curvatus_ELA214062__testmultiplegenomes.RAST.CDS.1493 and Latilactobacillus_curvatus_ELA214062__testmultiplegenomes.RAST.CDS.753 and Latilactobacillus_curvatus_ELA214062__testmultiplegenomes.RAST.CDS.377 and Latilactobacillus_curvatus_ELA214062__testmultiplegenomes.RAST.CDS.931 and (Latilactobacillus_curvatus_ELA214062__testmultiplegenomes.RAST.CDS.1427 or Latilactobacillus_curvatus_ELA214062__testmultiplegenomes.RAST.CDS.1020 or Latilactobacillus_curvatus_ELA214062__testmultiplegenomes.RAST.CDS.964 or Latilactobacillus_curvatus_ELA214062__testmultiplegenomes.RAST.CDS.963 or Latilactobacillus_curvatus_ELA214062__testmultiplegenomes.RAST.CDS.1803)

226. RXN 13329c
   Ammonium + Glyoxylate → H2O + imogly  (cytosol)
   Genes: unknown gene

227. R_rxn42230, EC 2.5.1.17
   2 ATP + Reduced-Flavoproteins + 2 Cbi(II) ⇌ 3 H+ + 2 Inorganic triphosphate + 2 Adenosyl cobinamide + Oxidized-Flavoproteins  (cytosol)
   Genes: Latilactobacillus_curvatus_ELA214062__testmultiplegenomes.RAST.CDS.1355

228. adenylate kinase Inorganic triphosphate
   AMP + Inorganic triphosphate ⇌ ADP + Diphosphate  (cytosol)
   Genes: Latilactobacillus_curvatus_ELA214062__testmultiplegenomes.RAST.CDS.935

229. biotin carboxyl carrier protein carbon dioxide ligase ADP forming, EC 6.3.4.14
   ATP + Bicarbonate + Holocarboxylase (biotin covalent bound to Lys residue of apoC) → ADP + Phosphate + H+ + Apocarboxylase (Lys residue)  (cytosol)
   Genes: Latilactobacillus_curvatus_ELA214062__testmultiplegenomes.RAST.CDS.1345

230. Acetyl CoA carbon dioxide ligase ADP forming, EC 6.4.1.2
   Acetyl-CoA + Apocarboxylase (Lys residue) → Malonyl CoA + Holocarboxylase (biotin covalent bound to Lys residue of apoC)  (cytosol)
   Genes: Latilactobacillus_curvatus_ELA214062__testmultiplegenomes.RAST.CDS.1346 and Latilactobacillus_curvatus_ELA214062__testmultiplegenomes.RAST.CDS.1347